Heme degradation in Homo sapiens
Subsystem of ecModel_batch (SysBioChalmers/EnzymeConstrained_humanModels), a genome-scale metabolic model of Homo sapiens. It holds 6 reactions and 4 genes.

1. Heme Oxygenase 1 (arm) (arm_HOXG)
   5 H+ + heme + 3 NADPH + 3 O2 → pmet_HOXG  (cytosol)
   Genes: HMOX1 or HMOX2 or ENSG00000277424

2. Heme Oxygenase 1 (No1) (HOXGNo1)
   0.0047646 prot_P09601 [extracellular] + pmet_HOXG [cytosol] → biliverdin [cytosol] + CO [cytosol] + Fe2+ [cytosol] + 3 H2O [cytosol] + 3 NADP+ [cytosol]
   Genes: HMOX1

3. Heme Oxygenase 1 (No2) (HOXGNo2)
   0.0047646 prot_P30519 [extracellular] + pmet_HOXG [cytosol] → biliverdin [cytosol] + CO [cytosol] + Fe2+ [cytosol] + 3 H2O [cytosol] + 3 NADP+ [cytosol]
   Genes: HMOX2

4. Bilirubin Di-Glucuronide Production (No1) (BIDGLCURrNo1)
   bilirubin-monoglucuronoside [endoplasmic reticulum] + UDP-glucuronate [endoplasmic reticulum] + 1.9399e-07 prot_Q9HAW9 [extracellular] → bilirubin-bisglucuronoside [endoplasmic reticulum] + UDP [endoplasmic reticulum]
   Genes: ENSG00000242366

5. UDP-Glucuronosyltransferase 1-10 Precursor, Cytosol (UGT1A10c)
   bilirubin + UDP-glucuronate → bilirubin-monoglucuronoside + UDP  (cytosol)

6. UDP-Glucuronosyltransferase 1-10 Precursor, Cytosol (reversible) (UGT1A10c_REV)
   bilirubin-monoglucuronoside + UDP → bilirubin + UDP-glucuronate  (cytosol)